1386968.3 (emmamglass/PATHGENN): Amino sugar and nucleotide sugar metabolism
Organism: Francisella tularensis subsp. novicida PA10-7858
13 reactions and 13 genes.
The model file names no subsystems; reactions are grouped by the subsystem or pathway that their identifiers have in BiGG, VMH, KEGG or MetaCyc, so a group may be only a fragment of its pathway.
Gene identifiers with a prefix, such as ftd:AS84_1734, appear to be sequence matches in KEGG and can belong to other species.

reaction | equation | compartment | EC | gene rule | PMID
rxn15005_c: chitobiose N-acetylglucosaminohydrolase | Chitobiose + H2O <=> 2 N-Acetyl-beta-D-glucosamine | cytosol | 3.2.1.52 | ftd:AS84_1734 or ark:D6B99_12610 or ftd:AS84_1026 | -
rxn15745_c: N-Acetylmuramate 6-Phosphate Hydro-Lyase (N-Acetyl-D-Glucosamine 6-Phosphate Forming) | 2-acetamido-3-O-[(1R)-1-carboxylatoethyl]-2-deoxy-6-O-phosphonato-beta-D-glucopyranose + H2O <=> D-Lactate + N-Acetyl-D-glucosamine 6-phosphate | cytosol | 4.2.1.126 | ftd:AS84_998 | -
rxn01484_c: N-Acetyl-D-glucosamine-6-phosphate amidohydrolase | H2O + N-Acetyl-D-glucosamine 6-phosphate <=> Acetate + D-Glucosamine phosphate | cytosol | 3.5.1.25 | ftd:AS84_1364 | -
rxn32450_c: Phosphoglucosamine Mutase | D-Glucosamine phosphate <=> D-Glucosamine1-phosphate | cytosol | 5.4.2.10 | ftn:FTN_1632 | -
rxn30020_c: Glucosamine-1-Phosphate N-Acetyltransferase | Acetyl-CoA + D-Glucosamine1-phosphate => CoA + H+ + N-Acetyl-D-glucosamine1-phosphate | cytosol | 2.3.1.157 | ftn:FTN_0484 | -
rxn30068_c: Udp-N-Acetylglucosamine Diphosphorylase | UTP + N-Acetyl-D-glucosamine1-phosphate <=> UDP-N-acetylglucosamine + PPi | cytosol | 2.7.7.23 | ftn:FTN_0484 | -
rxn00461_c: Phosphoenolpyruvate:Udp-N-Acetyl-D-Glucosamine 1-Carboxyvinyl-Transferase | UDP-N-acetylglucosamine + Phosphoenolpyruvate => UDP-N-acetylglucosamine enolpyruvate + Phosphate | cytosol | 2.5.1.7 | fcf:FNFX1_0440 | -
rxn02285_c: UDP-N-acetylmuramate:NADP+ oxidoreductase | NADP + UDP-MurNAc <=> NADPH + H+ + UDP-N-acetylglucosamine enolpyruvate | cytosol | 1.1.1.158, 1.3.1.98 | ftw:FTW_0742 | -
rxn02284_c: UDP-N-acetylmuramate:NADP+ oxidoreductase | UDP-MurNAc + NAD <=> NADH + H+ + UDP-N-acetylglucosamine enolpyruvate | cytosol | 1.1.1.158, 1.3.1.98 | ftw:FTW_0742 | -
rxn16543_c: Udp-N-Acetylglucosamine Hydro-Lyase (Inverting; Udp-2-Acetamido-2,6-Dideoxy-Beta-L-Arabino-Hexos-4-Ulose-Forming) | UDP-N-acetylglucosamine => UDP-2-acetamido-2,6-dideoxy-beta-L-arabino-4-hexulose + H2O | cytosol | 4.2.1.115 | gah:GAH_01467 | -
rxn07476_c: Udp-4-Deoxy-4-Formamido-L-Arabinose:Undecaprenyl-Phosphate 4-Deoxy-4-Formamido-L-Arabinosyltransferase | UDP-L-Ara4FN + H+ + Undecaprenylphosphate <=> Undecaprenyl phosphate alpha-L-Ara4FN + UDP | cytosol | 2.4.2.-, 2.7.8.30 | slac:SKTS_20600 or dbr:Deba_2097 | -
rxn02432_c: CDP-4-dehydro-3,6-dideoxy-D-glucose:NAD+ 3-oxydoreductase | CDP-4-dehydro-3,6-dideoxy-D-glucose + H2O + NAD <=> CDP-4-dehydro-6-deoxy-D-glucose + NADH + H+ | cytosol | 1.17.1.1 | atx:GCD22_00340 | -
rxn02433_c: CDP-4-dehydro-3,6-dideoxy-D-glucose:NADP+ 3-oxydoreductase | H2O + NADP + CDP-4-dehydro-3,6-dideoxy-D-glucose <=> NADPH + H+ + CDP-4-dehydro-6-deoxy-D-glucose | cytosol | 1.17.1.1 | atx:GCD22_00340 | -

Genes: ftn:FTN_0484, ftn:FTN_1632, fcf:FNFX1_0440, ftd:AS84_1734, ark:D6B99_12610, ftd:AS84_1026, gah:GAH_01467, ftd:AS84_998, slac:SKTS_20600, dbr:Deba_2097, ftw:FTW_0742, atx:GCD22_00340, ftd:AS84_1364